Microbial metabolism in diverse environments - Dehalococcoides mccartyi VS
KEGG pathway dev01120
Organism: Dehalococcoides mccartyi VS (Prokaryotes > Bacteria > Chloroflexota > Dehalococcoides)
Genes are placed on KEGG's reference pathway by orthology. The organism may not use every step.
Class: Pathway map

Pentose phosphate pathway, non-oxidative phase, fructose-6P => ribose-5P (module M00007, complete in this genome)
(1) D-Fructose 6-phosphate + D-Glyceraldehyde 3-phosphate <=> D-Erythrose 4-phosphate + D-Xylulose 5-phosphate (R01067, EC 2.2.1.1). Catalysed by transketolase: tktA (DhcVS_584).
(2) D-Erythrose 4-phosphate + D-Fructose 6-phosphate <=> Sedoheptulose 7-phosphate + D-Glyceraldehyde 3-phosphate. Sedoheptulose 7-phosphate + D-Glyceraldehyde 3-phosphate <=> D-Erythrose 4-phosphate + D-Fructose 6-phosphate (R08575, EC 2.2.1.2). Catalysed by transaldolase: DhcVS_1190.
(3) Sedoheptulose 7-phosphate + D-Glyceraldehyde 3-phosphate <=> D-Ribose 5-phosphate + D-Xylulose 5-phosphate (R01641, EC 2.2.1.1). Catalysed by transketolase: tktA.
(4) D-Xylulose 5-phosphate <=> D-Ribulose 5-phosphate. D-Ribulose 5-phosphate <=> D-Xylulose 5-phosphate (R01529, EC 5.1.3.1). Catalysed by ribulose-phosphate 3-epimerase: DhcVS_582.
(5) D-Ribulose 5-phosphate <=> D-Ribose 5-phosphate. D-Ribose 5-phosphate <=> D-Ribulose 5-phosphate (R01056, EC 5.3.1.6). Catalysed by ribose 5-phosphate isomerase B: rpiB (DhcVS_583).

Reductive pentose phosphate cycle (Calvin cycle) (module M00165, partly present)
(1) CO2 + D-Ribulose 1,5-bisphosphate <=> 3-Phospho-D-glycerate. Reaction R00024. No gene is listed for this step.
(2) 3-Phospho-D-glycerate <=> 3-Phospho-D-glyceroyl phosphate. ATP + 3-Phospho-D-glycerate <=> ADP + 3-Phospho-D-glyceroyl phosphate (R01512, EC 2.7.2.3). Catalysed by phosphoglycerate kinase: pgk (DhcVS_651).
(3) 3-Phospho-D-glyceroyl phosphate <=> D-Glyceraldehyde 3-phosphate. D-Glyceraldehyde 3-phosphate + Orthophosphate + NAD+ <=> 3-Phospho-D-glyceroyl phosphate + NADH + H+ (R01061, EC 1.2.1.12). Catalysed by glyceraldehyde 3-phosphate dehydrogenase (phosphorylating): gap (DhcVS_531).
(4) D-Glyceraldehyde 3-phosphate <=> Glycerone phosphate (R01015, EC 5.3.1.1). Catalysed by triosephosphate isomerase (TIM): tpiA (DhcVS_649).
(5) D-Glyceraldehyde 3-phosphate + Glycerone phosphate <=> D-Fructose 1,6-bisphosphate. D-Fructose 1,6-bisphosphate <=> Glycerone phosphate + D-Glyceraldehyde 3-phosphate (R01068, EC 4.1.2.13). Catalysed by fructose 1,6-bisphosphate aldolase/phosphatase: fbp (DhcVS_1007).
(6) D-Fructose 1,6-bisphosphate <=> D-Fructose 6-phosphate. D-Fructose 1,6-bisphosphate + H2O <=> D-Fructose 6-phosphate + Orthophosphate (R00762, EC 3.1.3.11). Catalysed by fructose 1,6-bisphosphate aldolase/phosphatase: fbp.
(7) D-Fructose 6-phosphate + D-Glyceraldehyde 3-phosphate <=> D-Erythrose 4-phosphate + D-Xylulose 5-phosphate. Reaction R01067 (tktA), as in step 1 of module M00007.
(8) D-Erythrose 4-phosphate + Glycerone phosphate <=> Sedoheptulose 1,7-bisphosphate. Reaction R01829. No gene is listed for this step.
(9) From the product of step 7: D-Erythrose 4-phosphate + D-Fructose 6-phosphate <=> Sedoheptulose 7-phosphate + D-Glyceraldehyde 3-phosphate. Reaction R08575 (DhcVS_1190), as in step 2 of module M00007.
(10) From the product of step 8: Sedoheptulose 1,7-bisphosphate <=> Sedoheptulose 7-phosphate. Reaction R01845. No gene is listed for this step.
(11) Sedoheptulose 7-phosphate + D-Glyceraldehyde 3-phosphate <=> D-Ribose 5-phosphate + D-Xylulose 5-phosphate. Reaction R01641 (tktA), as in step 3 of module M00007.
(12) D-Ribose 5-phosphate <=> D-Ribulose 5-phosphate. Reaction R01056 (rpiB), as in step 5 of module M00007.
(13) From the product of step 11: D-Xylulose 5-phosphate <=> D-Ribulose 5-phosphate. Reaction R01529 (DhcVS_582), as in step 4 of module M00007.
(14) D-Ribulose 5-phosphate <=> D-Ribulose 1,5-bisphosphate. Reaction R01523. No gene is listed for this step.

Pentose phosphate pathway (Pentose phosphate cycle) (module M00004, partly present)
(1) beta-D-Glucose 6-phosphate <=> D-Glucono-1,5-lactone 6-phosphate. Reaction R02736 or R10907. No gene is listed for this step.
(2) D-Glucono-1,5-lactone 6-phosphate <=> 6-Phospho-D-gluconate. Reaction R02035. No gene is listed for this step.
(3) 6-Phospho-D-gluconate <=> D-Ribulose 5-phosphate. Reaction R01528 or R10221. No gene is listed for this step.
(4) D-Ribulose 5-phosphate <=> D-Xylulose 5-phosphate. Reaction R01529 (DhcVS_582), as in step 4 of module M00007.
(5) From the product of step 3: D-Ribulose 5-phosphate <=> D-Ribose 5-phosphate. Reaction R01056 (rpiB), as in step 5 of module M00007.
(6) D-Ribose 5-phosphate + D-Xylulose 5-phosphate <=> Sedoheptulose 7-phosphate + D-Glyceraldehyde 3-phosphate. Reaction R01641 (tktA), as in step 3 of module M00007.
(7) Sedoheptulose 7-phosphate + D-Glyceraldehyde 3-phosphate <=> D-Erythrose 4-phosphate + D-Fructose 6-phosphate. Reaction R08575 (DhcVS_1190), as in step 2 of module M00007.
(8) D-Erythrose 4-phosphate + D-Xylulose 5-phosphate <=> D-Fructose 6-phosphate + D-Glyceraldehyde 3-phosphate. Reaction R01067 (tktA), as in step 1 of module M00007.
(9) D-Fructose 6-phosphate <=> alpha-D-Glucose 6-phosphate. alpha-D-Glucose 6-phosphate <=> D-Fructose 6-phosphate (R13199, EC 5.3.1.9). Catalysed by glucose/mannose-6-phosphate isomerase: pgi (DhcVS_450).
(10) alpha-D-Glucose 6-phosphate <=> beta-D-Glucose 6-phosphate (R02739, EC 5.3.1.9). Catalysed by glucose/mannose-6-phosphate isomerase: pgi.

Incomplete reductive citrate cycle, acetyl-CoA => oxoglutarate (module M00620, partly present)
(1) Acetyl-CoA <=> Pyruvate. 2 Reduced ferredoxin + Acetyl-CoA + CO2 + 2 H+ <=> 2 Oxidized ferredoxin + Pyruvate + CoA (R01196, EC 1.2.7.1). Catalysed by pyruvate ferredoxin oxidoreductase alpha subunit: porA (DhcVS_632); pyruvate ferredoxin oxidoreductase beta subunit: porB (DhcVS_633); pyruvate ferredoxin oxidoreductase delta subunit: porD (DhcVS_631); pyruvate ferredoxin oxidoreductase gamma subunit: porG (DhcVS_630).
(2) Pyruvate <=> Oxaloacetate. ATP + Pyruvate + HCO3- <=> ADP + Orthophosphate + Oxaloacetate (R00344, EC 6.4.1.1). Catalysed by pyruvate carboxylase subunit A: DhcVS_129; pyruvate carboxylase subunit B: oadA (DhcVS_128).
(3) Oxaloacetate <=> (S)-Malate. (S)-Malate + NAD+ <=> Oxaloacetate + NADH + H+ (R00342, EC 1.1.1.37). Catalysed by malate dehydrogenase: mdh (DhcVS_393).
(4) (S)-Malate <=> Fumarate. (S)-Malate <=> Fumarate + H2O (R01082, EC 4.2.1.2). Catalysed by fumarate hydratase subunit alpha: ttdB (DhcVS_395); fumarate hydratase subunit beta: ttdA (DhcVS_396).
(5) Fumarate <=> Succinate. Reaction R10660. No gene is listed for this step.
(6) Succinate <=> Succinyl-CoA. Reaction R00405. No gene is listed for this step.
(7) Succinyl-CoA <=> 2-Oxoglutarate. Reaction R01197. No gene is listed for this step.

Further reactions
Pyruvate <=> Phosphoenolpyruvate. ATP + Pyruvate + H2O <=> AMP + Phosphoenolpyruvate + Orthophosphate (R00199, EC 2.7.9.2). Catalysed by pyruvate, water dikinase: ppsA (DhcVS_494).
Oxaloacetate + Acetyl-CoA <=> Citrate. Citrate + CoA <=> Acetyl-CoA + H2O + Oxaloacetate (R00351, EC 2.3.3.3). Catalysed by citrate (Re)-synthase: DhcVS_1496.
2-Oxoglutarate <=> L-Glutamate. L-Glutamate + NADP+ + H2O <=> 2-Oxoglutarate + Ammonia + NADPH + H+ (R00248, EC 1.4.1.13). Catalysed by glutamate synthase (NADPH) small chain: gltA (DhcVS_36).
Glycine <=> L-Serine. 5,10-Methylenetetrahydrofolate + Glycine + H2O <=> Tetrahydrofolate + L-Serine (R00945, EC 2.1.2.1). Catalysed by glycine hydroxymethyltransferase: glyA (DhcVS_378).
2-Phospho-D-glycerate <=> Phosphoenolpyruvate. 2-Phospho-D-glycerate <=> Phosphoenolpyruvate + H2O (R00658, EC 4.2.1.11). Catalysed by enolase 1/2/3: eno (DhcVS_533).
Phenylacetic acid <=> Phenylacetyl-CoA. ATP + Phenylacetic acid + CoA <=> AMP + Diphosphate + Phenylacetyl-CoA (R02539, EC 6.2.1.30). Catalysed by phenylacetate-CoA ligase: DhcVS_886.
Coenzyme M 7-mercaptoheptanoylthreonine-phosphate heterodisulfide <=> Coenzyme B + Coenzyme M. Coenzyme B + Coenzyme M + 2 Reduced ferredoxin + 2 H+ <=> Coenzyme M 7-mercaptoheptanoylthreonine-phosphate heterodisulfide + 2 Oxidized ferredoxin + 2 Hydrogen (R11943, EC 1.8.98.5). Catalysed by F420-non-reducing hydrogenase large subunit: vhuA (DhcVS_553); F420-non-reducing hydrogenase small subunit: vhuG (DhcVS_552).
Acetate <=> Acetyl-CoA. ATP + Acetate + CoA <=> AMP + Diphosphate + Acetyl-CoA (R00235, EC 6.2.1.1). Catalysed by acetyl-CoA synthetase: acs (DhcVS_992).
Acetyl-CoA <=> 5-Methyl-5,6,7,8-tetrahydromethanopterin. Acetyl-CoA + 5,6,7,8-Tetrahydromethanopterin <=> CoA + 5-Methyl-5,6,7,8-tetrahydromethanopterin + CO (R09096). Catalysed by acetyl-CoA decarbonylase/synthase, CODH/ACS complex subunit delta: cdhD (DhcVS_605); acetyl-CoA decarbonylase/synthase, CODH/ACS complex subunit gamma: cdhE (DhcVS_603).
CO2 <=> CO. CO + H2O + 2 Oxidized ferredoxin <=> CO2 + 2 Reduced ferredoxin + 2 H+ (R07157, EC 1.2.7.4). Catalysed by anaerobic carbon-monoxide dehydrogenase iron sulfur subunit: DhcVS_951.
CO2 <=> Formate. Formate + NADP+ <=> CO2 + NADPH + H+ (R00134, EC 1.17.1.10). Catalysed by formate dehydrogenase (NADP+) beta subunit: DhcVS_131.
Formate + Tetrahydrofolate <=> 10-Formyltetrahydrofolate. Tetrahydrofolate + Formate + ATP <=> ADP + Orthophosphate + 10-Formyltetrahydrofolate (R00943, EC 6.3.4.3). Catalysed by formate--tetrahydrofolate ligase: fhs (DhcVS_609).
10-Formyltetrahydrofolate <=> 5,10-Methenyltetrahydrofolate. 5,10-Methenyltetrahydrofolate + H2O <=> 10-Formyltetrahydrofolate + H+ (R01655, EC 3.5.4.9). Catalysed by methylenetetrahydrofolate dehydrogenase (NADP+) / methenyltetrahydrofolate cyclohydrolase: folD (DhcVS_606).
5,10-Methenyltetrahydrofolate <=> 5,10-Methylenetetrahydrofolate. 5,10-Methylenetetrahydrofolate + NADP+ <=> 5,10-Methenyltetrahydrofolate + NADPH (R01220, EC 1.5.1.5). Catalysed by methylenetetrahydrofolate dehydrogenase (NADP+) / methenyltetrahydrofolate cyclohydrolase: folD.
Acetyl-CoA + Tetrahydrofolate <=> CO + 5-Methyltetrahydrofolate. Tetrahydrofolate + Acetyl-CoA <=> 5-Methyltetrahydrofolate + CoA + CO (R10243, EC 2.3.1.169). Catalysed by acetyl-CoA decarbonylase/synthase, CODH/ACS complex subunit delta: cdhD; acetyl-CoA decarbonylase/synthase, CODH/ACS complex subunit gamma: cdhE; acetyl-CoA synthase: cdhC (DhcVS_604).
(2R)-3-Sulfolactate <=> 3-Sulfopyruvate. (2R)-3-Sulfolactate + NAD+ <=> 3-Sulfopyruvate + NADH + H+ (R07136, EC 1.1.1.37). Catalysed by malate dehydrogenase: mdh.
L-Aspartate <=> 4-Phospho-L-aspartate. ATP + L-Aspartate <=> ADP + 4-Phospho-L-aspartate (R00480, EC 2.7.2.4). Catalysed by aspartate kinase: aspK (DhcVS_1515).
4-Phospho-L-aspartate <=> L-Aspartate 4-semialdehyde. L-Aspartate 4-semialdehyde + Orthophosphate + NADP+ <=> 4-Phospho-L-aspartate + NADPH + H+ (R02291, EC 1.2.1.11). Catalysed by aspartate-semialdehyde dehydrogenase: asd (DhcVS_845).
D-Fructose 6-phosphate <=> D-Fructose 1,6-bisphosphate. ATP + D-Fructose 6-phosphate <=> ADP + D-Fructose 1,6-bisphosphate (R00756, EC 2.7.1.11). Catalysed by 6-phosphofructokinase 2: DhcVS_1128.
CO <=> Acetyl-CoA. Acetyl-CoA + Tetrahydrosarcinapterin <=> CoA + 5-Methyl-H4SPT + CO (R10219). Catalysed by acetyl-CoA decarbonylase/synthase, CODH/ACS complex subunit delta: cdhD; acetyl-CoA decarbonylase/synthase, CODH/ACS complex subunit gamma: cdhE.
L-Glutamate <=> L-Glutamine. 2 L-Glutamate + NADP+ <=> L-Glutamine + 2-Oxoglutarate + NADPH + H+ (R00114, EC 1.4.1.13). Catalysed by glutamate synthase (NADPH) small chain: gltA.
L-Glutamate <=> L-Glutamyl-tRNA(Glu). tRNA(Glu) + L-Glutamate + ATP <=> L-Glutamyl-tRNA(Glu) + Diphosphate + AMP (R05578, EC 6.1.1.17). Catalysed by glutamyl-tRNA synthetase: gltX (DhcVS_1146).
Isocitrate <=> 2-Oxoglutarate. Isocitrate + NAD+ <=> 2-Oxoglutarate + CO2 + NADH + H+ (R00709, EC 1.1.1.41). Catalysed by isocitrate dehydrogenase (NAD+): DhcVS_392.
3-Phospho-D-glycerate <=> 3-Phosphonooxypyruvate. 3-Phospho-D-glycerate + NAD+ <=> 3-Phosphonooxypyruvate + NADH + H+ (R01513, EC 1.1.1.95). Catalysed by D-3-phosphoglycerate dehydrogenase / 2-oxoglutarate reductase: serA (DhcVS_539).
Glycerone phosphate <=> Methylglyoxal. Glycerone phosphate <=> Methylglyoxal + Orthophosphate (R01016, EC 4.2.3.3). Catalysed by methylglyoxal synthase: mgsA (DhcVS_145), DhcVS_1454.
D-Ribose 5-phosphate <=> 5-Phospho-alpha-D-ribose 1-diphosphate. ATP + D-Ribose 5-phosphate <=> AMP + 5-Phospho-alpha-D-ribose 1-diphosphate (R01049, EC 2.7.6.1). Catalysed by ribose-phosphate pyrophosphokinase: prs (DhcVS_377).
L-Serine <=> O-Acetyl-L-serine. L-Serine + Acetyl-CoA <=> O-Acetyl-L-serine + CoA (R00586, EC 2.3.1.30). Catalysed by serine O-acetyltransferase: cysE (DhcVS_1472).
Hydrogen sulfide + O-Acetyl-L-serine <=> Acetate + L-Cysteine. O-Acetyl-L-serine + Hydrogen sulfide <=> L-Cysteine + Acetate (R00897, EC 2.5.1.47). Catalysed by cysteine synthase: cysK (DhcVS_953).
L-Serine <=> 5,10-Methylenetetrahydromethanopterin. L-Serine + 5,6,7,8-Tetrahydromethanopterin <=> 5,10-Methylenetetrahydromethanopterin + Glycine + H2O (R09099, EC 2.1.2.1). Catalysed by glycine hydroxymethyltransferase: glyA.
2-Phospho-D-glycerate <=> 3-Phospho-D-glycerate (R01518, EC 5.4.2.12). Catalysed by 2,3-bisphosphoglycerate-independent phosphoglycerate mutase: DhcVS_1517, DhcVS_650.
alpha-D-Glucose 6-phosphate <=> beta-D-Fructose 6-phosphate (R02740, EC 5.3.1.9). Catalysed by glucose/mannose-6-phosphate isomerase: pgi.
Formate <=> CO2. Formate + NAD+ <=> H+ + CO2 + NADH (R00519, EC 1.17.1.9). Catalysed by formate dehydrogenase major subunit: mpxA2 (DhcVS_176); formate dehydrogenase iron-sulfur subunit: DhcVS_122.
Coenzyme F420 <=> Reduced coenzyme F420. Coenzyme F420 + Hydrogen <=> Reduced coenzyme F420 (R03025, EC 1.12.98.1). Catalysed by coenzyme F420 hydrogenase subunit delta: DhcVS_554.
2-Dehydro-3-deoxy-D-gluconate <=> (4S)-4,6-Dihydroxy-2,5-dioxohexanoate. 2-Dehydro-3-deoxy-D-gluconate + NAD+ <=> (4S)-4,6-Dihydroxy-2,5-dioxohexanoate + NADH + H+ (R01542, EC 1.1.1.127). Catalysed by 2-dehydro-3-deoxy-D-gluconate 5-dehydrogenase: DhcVS_642.
L-Aspartate 4-semialdehyde <=> (2S,4S)-4-Hydroxy-2,3,4,5-tetrahydrodipicolinate. L-Aspartate 4-semialdehyde + Pyruvate <=> (2S,4S)-4-Hydroxy-2,3,4,5-tetrahydrodipicolinate + H2O (R10147, EC 4.3.3.7). Catalysed by 4-hydroxy-tetrahydrodipicolinate synthase: dapA (DhcVS_846).
Ammonia <=> L-Glutamine. ATP + L-Glutamate + Ammonia <=> ADP + Orthophosphate + L-Glutamine (R00253, EC 6.3.1.2). Catalysed by glutamine synthetase: DhcVS_1369, glnA (DhcVS_941).
D-Fructose 1-phosphate <=> Glycerone phosphate. D-Fructose 1-phosphate <=> Glycerone phosphate + D-Glyceraldehyde (R02568, EC 4.1.2.13). Catalysed by fructose 1,6-bisphosphate aldolase/phosphatase: fbp.
beta-D-Glucose <=> beta-D-Glucose 6-phosphate. ATP + beta-D-Glucose <=> ADP + beta-D-Glucose 6-phosphate (R01600, EC 2.7.1.2). Catalysed by glucokinase: nagC (DhcVS_49).
alpha-D-Glucose <=> alpha-D-Glucose 6-phosphate. ATP + alpha-D-Glucose <=> ADP + alpha-D-Glucose 6-phosphate (R01786, EC 2.7.1.2). Catalysed by glucokinase: nagC.
Benzoyl phosphate <=> Benzoate. Benzoyl phosphate + H2O <=> Benzoate + Orthophosphate (R01421, EC 3.6.1.7). Catalysed by acylphosphatase: DhcVS_899.
O-Phospho-L-homoserine <=> L-Threonine. O-Phospho-L-homoserine + H2O <=> L-Threonine + Orthophosphate (R01466, EC 4.2.3.1). Catalysed by threonine synthase: thrC (DhcVS_988).
L-Threonine <=> Glycine. L-Threonine <=> Glycine + Acetaldehyde (R00751, EC 4.1.2.48). Catalysed by threonine aldolase: gly1 (DhcVS_161).
L-Homoserine <=> L-Aspartate 4-semialdehyde. L-Homoserine + NAD+ <=> L-Aspartate 4-semialdehyde + NADH + H+ (R01773, EC 1.1.1.3). Catalysed by homoserine dehydrogenase: metM (DhcVS_989).
L-Homoserine <=> L-Aspartate 4-semialdehyde. L-Homoserine + NADP+ <=> L-Aspartate 4-semialdehyde + NADPH + H+ (R01775, EC 1.1.1.3). Catalysed by homoserine dehydrogenase: metM.
LL-2,6-Diaminoheptanedioate <=> meso-2,6-Diaminoheptanedioate (R02735, EC 5.1.1.7). Catalysed by diaminopimelate epimerase: dapF (DhcVS_647).
meso-2,6-Diaminoheptanedioate <=> L-Lysine. meso-2,6-Diaminoheptanedioate <=> L-Lysine + CO2 (R00451, EC 4.1.1.20). Catalysed by diaminopimelate decarboxylase: lysA (DhcVS_475).
L-Fuculose 1-phosphate <=> (S)-Lactaldehyde + Glycerone phosphate. L-Fuculose 1-phosphate <=> Glycerone phosphate + (S)-Lactaldehyde (R02262, EC 4.1.2.17). Catalysed by L-fuculose-phosphate aldolase: DhcVS_1523.
D-Allose 6-phosphate <=> D-Allulose 6-phosphate (R09030, EC 5.3.1.6). Catalysed by ribose 5-phosphate isomerase B: rpiB.
2,3,4,5-Tetrahydrodipicolinate <=> (2S,4S)-4-Hydroxy-2,3,4,5-tetrahydrodipicolinate. 2,3,4,5-Tetrahydrodipicolinate + NAD+ + H2O <=> (2S,4S)-4-Hydroxy-2,3,4,5-tetrahydrodipicolinate + NADH + H+ (R04198, EC 1.17.1.8). Catalysed by 4-hydroxy-tetrahydrodipicolinate reductase: dapB (DhcVS_844).
2,3,4,5-Tetrahydrodipicolinate <=> (2S,4S)-4-Hydroxy-2,3,4,5-tetrahydrodipicolinate. 2,3,4,5-Tetrahydrodipicolinate + NADP+ + H2O <=> (2S,4S)-4-Hydroxy-2,3,4,5-tetrahydrodipicolinate + NADPH + H+ (R04199, EC 1.17.1.8). Catalysed by 4-hydroxy-tetrahydrodipicolinate reductase: dapB.
N-Succinyl-LL-2,6-diaminoheptanedioate <=> N-Succinyl-2-L-amino-6-oxoheptanedioate. N-Succinyl-LL-2,6-diaminoheptanedioate + 2-Oxoglutarate <=> N-Succinyl-2-L-amino-6-oxoheptanedioate + L-Glutamate (R04475, EC 2.6.1.17). Catalysed by acetylornithine/N-succinyldiaminopimelate aminotransferase: argD (DhcVS_1041).
2,4-Diamino-6-nitrotoluene <=> 2,4-Diamino-6-hydroxylaminotoluene (R08034, EC 1.12.99.6, 1.2.7.1). Catalysed by pyruvate ferredoxin oxidoreductase alpha subunit: porA; pyruvate ferredoxin oxidoreductase beta subunit: porB; pyruvate ferredoxin oxidoreductase delta subunit: porD; pyruvate ferredoxin oxidoreductase gamma subunit: porG; anaerobic carbon-monoxide dehydrogenase iron sulfur subunit: DhcVS_951; hydrogenase small subunit: hupS (DhcVS_121).

Modules complete in this genome
Pentose phosphate pathway, non-oxidative phase, fructose-6P => ribose-5P (M00007)

Related pathways
Glycolysis / Gluconeogenesis; Citrate cycle (TCA cycle); Pentose phosphate pathway; Fructose and mannose metabolism; Purine metabolism; Glycine, serine and threonine metabolism; Lysine biosynthesis; Phenylalanine metabolism; Inositol phosphate metabolism; Pyruvate metabolism; Glyoxylate and dicarboxylate metabolism; Nitrotoluene degradation; Methane metabolism; Carbon fixation by Calvin cycle; Other carbon fixation pathways; Vitamin B6 metabolism; Nicotinate and nicotinamide metabolism; Nitrogen metabolism; Sulfur metabolism
